Thioalkalivibrio_SEED_model (Leosair/MetNet): Carotenoid biosynthesis
Organism: an organism or community that the file does not name
5 reactions and 2 genes.
The model file names no subsystems; reactions are grouped by the subsystem or pathway that their identifiers have in BiGG, VMH, KEGG or MetaCyc, so a group may be only a fragment of its pathway.

reaction | equation | compartment | EC | gene rule | PMID
Geranylgeranyl diphosphate geranylgeranyl diphosphate geranylgeranyltransferase | 2 Geranylgeranyl diphosphate → PPi + H+ + Prephytoene diphosphate | cytosol_0 | 2.5.1.32, 2.5.1.99 | fig.6666666.1085954.peg.2908 | -
prephytoene diphosphate geranylgeranyl diphosphate geranylgeranyltransferase | Prephytoene diphosphate → PPi + H+ + 15-cis-Phytoene | cytosol_0 | 2.5.1.32 | fig.6666666.1085954.peg.2908 | -
prephytoene diphosphate geranylgeranyl diphosphate geranylgeranyltransferase | Prephytoene diphosphate → PPi + H+ + Phytoene | cytosol_0 | 2.5.1.32 | fig.6666666.1085954.peg.2908 | -
violaxanthin-neoxanthin isomerase (epoxide-opening) | Violaxanthin ⇌ Neoxanthin | cytosol_0 | 5.3.99.9 | fig.6666666.1085954.peg.3687 | -
violaxanthin neoxanthin isomerase epoxide opening | 9'-cis-Neoxanthin ⇌ 9-cis-Violaxanthin | cytosol_0 | 5.3.99.9 | fig.6666666.1085954.peg.3687 | -

Genes: fig.6666666.1085954.peg.2908, fig.6666666.1085954.peg.3687